GCA_000828055.2 (dienerlab/2026_strain_course): tetrapyrrole biosynthesis I (from glutamate)
Organism: an organism or community that the file does not name
6 reactions and 6 genes.

reaction | equation | compartment | EC | gene rule | PMID
5-aminolevulinate hydro-lyase (adding 5-aminolevulinate and cyclizing; porphobilinogen-forming) | 2 5-Aminolevulinate → 2 H2O + H+ + Porphobilinogen | cytosol | 4.2.1.24 | CP010523_2_4065 | -
porphobilinogen:(4-[2-carboxyethyl]-3-[carboxymethyl]pyrrol-2-yl)methyltransferase (hydrolysing) | H2O + 4 Porphobilinogen → 4 NH3 + Hydroxymethylbilane | cytosol | 2.5.1.61 | CP010523_2_4920 | -
Hydroxymethylbilane hydro-lyase(cyclizing) | Hydroxymethylbilane ⇌ H2O + UroporphyrinogenIII | cytosol | 4.2.1.75 | CP010523_2_4921 | -
(S)-4-Amino-5-oxopentanoate 4,5-aminomutase | 5-Aminolevulinate ⇌ L-Glutamate1-semialdehyde | cytosol | 5.4.3.8 | CP010523_2_4204 | -
L-glutamate-semialdehyde: NADP+ oxidoreductase(L-glutamyl-tRNA(Glu)-forming) | H+ + NADPH + L-Glutamyl-tRNA-Glu → NADP + L-Glutamate1-semialdehyde + tRNA-Glu | cytosol | 1.2.1.70 | CP010523_2_1960 | -
L-Glutamate:tRNA(Glu) ligase (AMP-forming) | ATP + L-Glutamate + tRNA-Glu → PPi + H+ + AMP + L-Glutamyl-tRNA-Glu | cytosol | 6.1.1.17 | CP010523_2_1358 | -